model_Formicicum_model (pg42876/Formicicum_project): genome-scale metabolic model of an organism or community that the file does not name
File merlin_model.xml in the GitHub repository pg42876/Formicicum_project.

The model has 291 reactions, 222 metabolites and 199 genes. Metabolites by compartment: cytoplasmic 188, extracellular 34.

Subsystems (reactions, genes):
- Metabolic pathways: 161, 161
- Biosynthesis of secondary metabolites: 63, 79
- Microbial metabolism in diverse environments: 55, 78
- Transporters pathway: 52, 16
- Biosynthesis of amino acids: 47, 57
- Carbon metabolism: 44, 65
- Drains pathway: 35, 0
- Biosynthesis of cofactors: 26, 24
- Reactions with no subsystem: 24, 36
- Methane metabolism: 23, 44
- 2-Oxocarboxylic acid metabolism: 16, 18
- Pyrimidine metabolism: 16, 12
- Cysteine and methionine metabolism: 16, 11
- Purine metabolism: 14, 12
- Glycolysis / Gluconeogenesis: 13, 23
- Nicotinate and nicotinamide metabolism: 11, 7
- Alanine, aspartate and glutamate metabolism: 11, 25
- Pyruvate metabolism: 11, 19
- Carbon fixation in photosynthetic organisms: 11, 10
- Arginine biosynthesis: 10, 25
- Nitrogen metabolism: 9, 9
- Carbon fixation pathways in prokaryotes: 9, 23
- Spontaneous: 8, 0
- Phenylalanine, tyrosine and tryptophan biosynthesis: 7, 7
- Pentose phosphate pathway: 7, 9
- Lysine biosynthesis: 7, 7
- Glycine, serine and threonine metabolism: 7, 10
- Citrate cycle (TCA cycle): 6, 17
- Valine, leucine and isoleucine biosynthesis: 6, 8
- Glyoxylate and dicarboxylate metabolism: 6, 13
- Amino sugar and nucleotide sugar metabolism: 6, 7
- Riboflavin metabolism: 5, 4
- Arginine and proline metabolism: 5, 2
- Propanoate metabolism: 5, 10
- Monobactam biosynthesis: 4, 4
- Histidine metabolism: 3, 3
- Fructose and mannose metabolism: 3, 3
- O-Antigen nucleotide sugar biosynthesis: 3, 3
- Sulfur metabolism: 3, 3
- D-Glutamine and D-glutamate metabolism: 2, 17
- Glycerophospholipid metabolism: 2, 1
- Thiamine metabolism: 2, 2
- Butanoate metabolism: 2, 6
- Pantothenate and CoA biosynthesis: 2, 4
- Pentose and glucuronate interconversions: 2, 1
- Ascorbate and aldarate metabolism: 2, 1
- Biomass Pathway: 1, 0
- C5-Branched dibasic acid metabolism: 1, 3
- Biosynthesis of various secondary metabolites - part 3: 1, 1
- Peptidoglycan biosynthesis: 1, 2
- Vitamin B6 metabolism: 1, 3
- Inositol phosphate metabolism: 1, 1
- Phenylalanine metabolism: 1, 3
- Tropane, piperidine and pyridine alkaloid biosynthesis: 1, 3
- Benzoxazinoid biosynthesis: 1, 3